Pathway: Tyrosine metabolism - Listeria monocytogenes 6179 (serotype 1/2a)
KEGG pathway lmoq00350
Organism: Listeria monocytogenes 6179 (serotype 1/2a) (Prokaryotes > Bacteria > Bacilli > Listeria)
Projected from a reference pathway through KEGG orthologs, so not all of it need apply to this organism.
Class: Metabolism > Amino acid metabolism

Reactions
* L-Tyrosine <=> 3-(4-Hydroxyphenyl)pyruvate. L-Tyrosine + 2-Oxoglutarate <=> 3-(4-Hydroxyphenyl)pyruvate + L-Glutamate (R00734, EC 2.6.1.1, 2.6.1.9). Catalysed by aspartate aminotransferase: LM6179_02666; histidinol-phosphate aminotransferase: hisC (LM6179_02694).
* Succinate semialdehyde => Succinate. Succinate semialdehyde + NAD+ + H2O <=> Succinate + NADH + H+ (R00713, EC 1.2.1.16). Catalysed by succinate-semialdehyde dehydrogenase / glutarate-semialdehyde dehydrogenase: LM6179_01229.
* Succinate semialdehyde => Succinate. Succinate semialdehyde + NADP+ + H2O <=> Succinate + NADPH + H+ (R00714, EC 1.2.1.16, 1.2.1.79). Catalysed by succinate-semialdehyde dehydrogenase / glutarate-semialdehyde dehydrogenase: LM6179_01229.
* 3,4-Dihydroxyphenylethyleneglycol <=> 3,4-Dihydroxymandelaldehyde. 3,4-Dihydroxyphenylethyleneglycol + NAD+ <=> 3,4-Dihydroxymandelaldehyde + NADH + H+ (R04880, EC 1.1.1.1). Catalysed by acetaldehyde dehydrogenase / alcohol dehydrogenase: lap (LM6179_02386).
